# Degradation of aromatic compounds - Pseudomonas orientalis
KEGG pathway poi01220
Organism: Pseudomonas orientalis (Prokaryotes > Bacteria > other Gammaproteobacteria > Pseudomonas)
Genes are placed on KEGG's reference pathway by orthology. The organism may not use every step.
Only part of this genome's gene assignments is listed here.
Class: Pathway map

Microorganisms are known to be capable of degrading diverse chemical substances including man-made chemicals in the environment that are mostly aromatic compounds. This diagram illustrates combination patterns of reaction modules for biodegradation of aromatic compounds, consisting of three main types of ring dihydroxylation modules, followed by meta- or ortho-cleavage modules, together with an optional preprocessing module for converting methyl group to carboxyl group on the aromatic ring.

Catechol ortho-cleavage, catechol => 3-oxoadipate (module M00568, complete in this genome)
(1) Catechol => cis,cis-Muconate. Catechol + Oxygen <=> cis,cis-Muconate (R00817, EC 1.13.11.1). Catalysed by catechol 1,2-dioxygenase: BOP93_21865.
(2) cis,cis-Muconate <=> (S)-5-Oxo-2,5-dihydrofuran-2-acetate (R06989, EC 5.5.1.1). Catalysed by muconate cycloisomerase: BOP93_21875.
(3) (S)-5-Oxo-2,5-dihydrofuran-2-acetate <=> 2-Oxo-2,3-dihydrofuran-5-acetate (R06990, EC 5.3.3.4). Catalysed by muconolactone D-isomerase: BOP93_21870.
(4) 2-Oxo-2,3-dihydrofuran-5-acetate => 3-Oxoadipate. 2-Oxo-2,3-dihydrofuran-5-acetate + H2O <=> 3-Oxoadipate (R02991, EC 3.1.1.24). Catalysed by 3-oxoadipate enol-lactonase: BOP93_06560.

Further reactions
- 2-Hydroxy-2,4-pentadienoate => 4-Hydroxy-2-oxopentanoate. 2-Hydroxy-2,4-pentadienoate + H2O <=> 4-Hydroxy-2-oxopentanoate (R02601, EC 4.2.1.80). Catalysed by 2-keto-4-pentenoate hydratase: BOP93_13095.
- trans-Cinnamate => cis-3-(3-Carboxyethenyl)-3,5-cyclohexadiene-1,2-diol. trans-Cinnamate + Oxygen + NADH + H+ <=> cis-3-(3-Carboxyethenyl)-3,5-cyclohexadiene-1,2-diol + NAD+ (R06783, EC 1.14.12.19). Catalysed by 3-phenylpropionate/trans-cinnamate dioxygenase ferredoxin reductase component: BOP93_10190.
- 4-Methylcatechol => 3-Methyl-cis,cis-hexadienedioate. 4-Methylcatechol + Oxygen <=> 3-Methyl-cis,cis-hexadienedioate (R05299, EC 1.13.11.1). Catalysed by catechol 1,2-dioxygenase: BOP93_21865.
- 3-Methyl-cis,cis-hexadienedioate <=> 3-Methylmuconolactone (R09229, EC 5.5.1.1). Catalysed by muconate cycloisomerase: BOP93_21875.
- 3,4-Dihydroxybenzoate => 3-Carboxy-cis,cis-muconate. 3,4-Dihydroxybenzoate + Oxygen <=> 3-Carboxy-cis,cis-muconate (R01631, EC 1.13.11.3). Catalysed by protocatechuate 3,4-dioxygenase, alpha subunit: BOP93_06545; protocatechuate 3,4-dioxygenase, beta subunit: BOP93_06540.
- 3-Carboxy-cis,cis-muconate => 2-Carboxy-2,5-dihydro-5-oxofuran-2-acetate. 2-Carboxy-2,5-dihydro-5-oxofuran-2-acetate <=> 3-Carboxy-cis,cis-muconate (R03307, EC 5.5.1.2). Catalysed by 3-carboxy-cis,cis-muconate cycloisomerase: BOP93_06555.
- 2-Carboxy-2,5-dihydro-5-oxofuran-2-acetate => 2-Oxo-2,3-dihydrofuran-5-acetate. 2-Carboxy-2,5-dihydro-5-oxofuran-2-acetate <=> 2-Oxo-2,3-dihydrofuran-5-acetate + CO2 (R03470, EC 4.1.1.44). Catalysed by 4-carboxymuconolactone decarboxylase: BOP93_04105, BOP93_06565, BOP93_10025.
- 4-Hydroxybenzoate => 3,4-Dihydroxybenzoate. 4-Hydroxybenzoate + Oxygen + NADPH + H+ <=> 3,4-Dihydroxybenzoate + NADP+ + H2O (R01298, EC 1.14.13.2). Catalysed by p-hydroxybenzoate 3-monooxygenase: BOP93_07245.
- Phenylpropanoate => cis-3-(Carboxy-ethyl)-3,5-cyclo-hexadiene-1,2-diol. Phenylpropanoate + Oxygen + NADH + H+ <=> cis-3-(Carboxy-ethyl)-3,5-cyclo-hexadiene-1,2-diol + NAD+ (R06782, EC 1.14.12.19). Catalysed by 3-phenylpropionate/trans-cinnamate dioxygenase ferredoxin reductase component: BOP93_10190.

Modules complete in this genome
- Catechol ortho-cleavage, catechol => 3-oxoadipate (M00568)
